Porphyrin metabolism in Homo sapiens
Subsystem of ecModel_batch (SysBioChalmers/EnzymeConstrained_humanModels), a genome-scale metabolic model of Homo sapiens. It holds 25 reactions and 15 genes.

- 2-amino-3-oxoadipate + H+ => pmet_HMR_4657 in the mitochondria. (arm), encoded by ALAS1 or CPNE7.
- 0.00030193 prot_P13196 [extracellular] + pmet_HMR_4657 [mitochondria] => 5-aminolevulinate [mitochondria] + CO2 [mitochondria]. (No1), encoded by ALAS1.
- 0.00030193 prot_Q9UBL6 [extracellular] + pmet_HMR_4657 [mitochondria] => 5-aminolevulinate [mitochondria] + CO2 [mitochondria]. (No2), encoded by CPNE7.
- 2 5-aminolevulinate [cytosol] + 7.8324e-05 prot_P13716 [extracellular] => H+ [cytosol] + 2 H2O [cytosol] + porphobilinogen [cytosol]. (No1), encoded by ALAD.
- H2O [cytosol] + 4 porphobilinogen [cytosol] + 0.0044444 prot_P08397 [extracellular] => 4 H+ [cytosol] + hydroxymethylbilane [cytosol] + 4 NH3 [cytosol]. (No1), encoded by HMBS.
- hydroxymethylbilane => H2O + uroporphyrinogen I in the cytosol. (reversible), no gene assigned.
- H2O + uroporphyrinogen I => hydroxymethylbilane in the cytosol. HMR 4771, no gene assigned.
- hydroxymethylbilane [cytosol] + 3.1211e-07 prot_P10746 [extracellular] => H2O [cytosol] + uroporphyrinogen III [cytosol]. (No1), encoded by UROS.
- 4 H+ [cytosol] + uroporphyrinogen III [cytosol] + 0.00087627 prot_P06132 [extracellular] => 4 CO2 [cytosol] + coproporphyrinogen III [cytosol]. (No1), encoded by UROD.
- coproporphyrinogen III [cytosol] + 2 H+ [cytosol] + O2 [cytosol] + 0.01634 prot_P36551 [extracellular] => 2 CO2 [cytosol] + 2 H2O [cytosol] + protoporphyrinogen IX [cytosol]. (No1), encoded by CPOX.
- 3 O2 [cytosol] + protoporphyrinogen IX [cytosol] + 0.0055556 prot_P50336 [extracellular] => 3 H2O2 [cytosol] + protoporphyrin [cytosol]. (No1), encoded by PPOX.
- 4 H+ [cytosol] + uroporphyrinogen I [cytosol] + 0.00087627 prot_P06132 [extracellular] => 4 CO2 [cytosol] + coproporphyrinogen I [cytosol]. (No1), encoded by UROD.
- 3 O2 [mitochondria] + protoporphyrinogen IX [mitochondria] + 0.0055556 prot_P50336 [extracellular] => 3 H2O2 [mitochondria] + protoporphyrin [mitochondria]. (No1), encoded by PPOX.
- Fe2+ [mitochondria] + protoporphyrin [mitochondria] + 0.0027778 prot_P22830 [extracellular] => 2 H+ [cytosol] + heme [mitochondria]. (No1), encoded by FECH.
- biliverdin + H+ + NADH => pmet_HMR_4764 in the cytosol. (arm), encoded by BLVRB or BLVRA.
- pmet_HMR_4764 [cytosol] + 2.9301e-06 prot_P30043 [extracellular] => bilirubin [cytosol] + NAD+ [cytosol]. (No1), encoded by BLVRB.
- pmet_HMR_4764 [cytosol] + 2.9301e-06 prot_P53004 [extracellular] => bilirubin [cytosol] + NAD+ [cytosol]. (No2), encoded by BLVRA.
- biliverdin + H+ + NADPH => pmet_HMR_8634 in the cytosol. (arm), encoded by BLVRB or BLVRA.
- 2.9301e-06 prot_P30043 [extracellular] + pmet_HMR_8634 [cytosol] => bilirubin [cytosol] + NADP+ [cytosol]. (No1), encoded by BLVRB.
- 2.9301e-06 prot_P53004 [extracellular] + pmet_HMR_8634 [cytosol] => bilirubin [cytosol] + NADP+ [cytosol]. (No2), encoded by BLVRA.
- 4 Fe2+ + 4 H+ + O2 => pmet_HMR_3991 in the extracellular. (arm), encoded by HPS3 or FXN or FTH1.
- pmet_HMR_3991 + 0.0022002 prot_Q969F9 => 4 Fe3+ + 2 H2O in the extracellular. (No1), encoded by HPS3.
- ascorbate + 2 Fe3+ + 3.9911e-07 prot_Q53TN4 => dehydroascorbic acid + 2 Fe2+ + 2 H+ in the extracellular. (No1), encoded by CYBRD1.
- pmet_HMR_3991 + 0.0022002 prot_Q16595 => 4 Fe3+ + 2 H2O in the extracellular. (No2), encoded by FXN.
- pmet_HMR_3991 + 0.0022002 prot_P02794 => 4 Fe3+ + 2 H2O in the extracellular. (No3), encoded by FTH1.

Genes: HPS3, FXN, FTH1, ALAS1, CPNE7, ALAD, HMBS, UROS, UROD, CPOX, PPOX, FECH, BLVRB, BLVRA, CYBRD1